Genome-scale model of Yarrowia lipolytica W29 (yhong075-sketch/iyali26_gem): Pyrimidine metabolism
Organism: Yarrowia lipolytica
64 reactions and 30 genes.

1. 5'-nucleotidase (CMP) (R56), EC 3.1.3.5, 3.1.3.-, 3.1.3.2, 3.1.3.91
   H2O + CMP → phosphate + cytidine  (cytoplasm)
   Genes: YALI1_F34187g [YALI1F34187g]

2. cytidine deaminase (R249), EC 3.5.4.5
   H2O + cytidine → ammonium + uridine  (cytoplasm)
   Genes: YALI1_D21023g [YALI1D21023g]

3. uridine kinase (ATP:uridine) (R786), EC 2.7.1.48
   ATP + uridine → ADP + UMP  (cytoplasm)
   Genes: YALI1_E36477g [YALI1E36477g]

4. 5'-nucleotidase (UMP) (R58), EC 3.1.3.5, 3.1.3.-, 3.1.3.2, 3.1.3.91
   H2O + UMP → phosphate + uridine  (cytoplasm)
   Genes: YALI1_F34187g [YALI1F34187g]

5. uridine kinase (GTP:uridine) (R787), EC 2.7.1.48
   uridine + GTP → UMP + GDP  (cytoplasm)
   Genes: YALI1_E36477g [YALI1E36477g]

6. UMP kinase (R781), EC 2.7.4.14, 2.7.4.22, 2.7.4.4
   ATP + UMP ⇌ UDP + ADP  (cytoplasm)
   Genes: YALI1_F12969g [YALI1F12969g]

7. UTP:uridine 5'-phosphotransferase (R1918), EC 2.7.1.48
   uridine + UTP ⇌ UDP + UMP  (cytoplasm)
   Genes: YALI1_E36477g [YALI1E36477g]

8. ITP:uridine 5'-phosphotransferase (R1919), EC 2.7.1.48
   uridine + ITP ⇌ UMP + IDP  (cytoplasm)
   Genes: YALI1_E36477g [YALI1E36477g]

9. dATP:uridine 5'-phosphotransferase (R1921), EC 2.7.1.48
   uridine + dATP ⇌ UMP + dADP  (cytoplasm)
   Genes: YALI1_E36477g [YALI1E36477g]

10. dGTP:uridine 5'-phosphotransferase (R1922), EC 2.7.1.48
   uridine + dGTP ⇌ UMP + dGDP  (cytoplasm)
   Genes: YALI1_E36477g [YALI1E36477g]

11. dTTP:uridine 5'-phosphotransferase (R1925), EC 2.7.1.48
   uridine + dTTP ⇌ UMP + dTDP  (cytoplasm)
   Genes: YALI1_E36477g [YALI1E36477g]

12. dCTP:uridine 5'-phosphotransferase (R1926), EC 2.7.1.48
   uridine + dCTP ⇌ UMP + dCDP  (cytoplasm)
   Genes: YALI1_E36477g [YALI1E36477g]

13. dUTP:uridine 5'-phosphotransferase (R1927), EC 2.7.1.48
   uridine + dUTP ⇌ UMP + dUDP  (cytoplasm)
   Genes: YALI1_E36477g [YALI1E36477g]

14. nucleoside diphosphate kinase (R597), EC 2.7.4.6
   ATP + dUDP ⇌ ADP + dUTP  (cytoplasm)
   Genes: YALI1_F12874g [YALI1F12874g]

15. dUTP diphosphatase (R291), EC 3.6.1.23
   H2O + dUTP → diphosphate + dUMP  (cytoplasm)
   Genes: COBRAProtein295 [YALI1F25908g]

16. dCMP deaminase (R258), EC 3.5.4.12
   H2O + dCMP ⇌ ammonium + dUMP  (cytoplasm)
   Genes: YALI1_C32031g [YALI1C32031g]

17. thymidylate synthase (R762), EC 2.1.1.45
   5,10-methylenetetrahydrofolate + dUMP → dihydrofolic acid + dTMP + 2 H+_p+1  (cytoplasm)
   Genes: YALI1_C15297g [YALI1C15297g]

18. orotate phosphoribosyltransferase (R611), EC 2.4.2.10
   diphosphate + orotidine 5'-(dihydrogen phosphate) ⇌ PRPP + orotate + 2 H+_p+1  (cytoplasm)
   Genes: COBRAProtein546 [YALI1F28485g]

19. orotidine-5'-phosphate decarboxylase (R612), EC 4.1.1.23
   3 H+_p+1 + orotidine 5'-(dihydrogen phosphate) → CO2 + UMP  (cytoplasm)

20. thioredoxin reductase (NADPH) (R755), EC 1.8.1.9
   H+_p+1 + NADPH + TRX1-disulphide → NADP(+)_C21H28N7O17P3 + TRX1  (cytoplasm)
   Genes: COBRAProtein640 [YALI1D35735g] and YALI1_F02309g [YALI1F02309g]

21. ribonucleoside-triphosphate reductase (CTP) (R703), EC 1.17.4.2
   CTP + TRX1 → H2O + dCTP + TRX1-disulphide  (cytoplasm)
   Genes: YALI1_F02309g [YALI1F02309g]

22. dCTP deaminase (R259), EC 3.5.4.12
   H2O + dCTP → ammonium + dUTP  (cytoplasm)
   Genes: YALI1_C32031g [YALI1C32031g]

23. dUTP:cytidine 5'-phosphotransferase (R1929), EC 2.7.1.48
   cytidine + dUTP ⇌ CMP + dUDP  (cytoplasm)
   Genes: YALI1_E36477g [YALI1E36477g]

24. uridylate kinase (dUMP) (R788), EC 2.7.4.9, 2.7.4.13, 2.7.4.14, 2.7.4.4
   ATP + dUMP ⇌ ADP + dUDP  (cytoplasm)
   Genes: YALI1_F12969g [YALI1F12969g]

25. nucleoside diphosphate kinase (R591), EC 2.7.4.6
   ATP + dCDP ⇌ ADP + dCTP  (cytoplasm)
   Genes: YALI1_F12874g [YALI1F12874g]

26. dCTP:cytidine 5'-phosphotransferase (R1928), EC 2.7.1.48
   cytidine + dCTP ⇌ CMP + dCDP  (cytoplasm)
   Genes: YALI1_E36477g [YALI1E36477g]

27. cytidylate kinase (dCMP) (R1060), EC 2.7.4.14, 2.7.4.13, 2.7.4.25
   ATP + dCMP ⇌ ADP + dCDP  (cytoplasm)
   Genes: YALI1_F12969g [YALI1F12969g]

28. ribonucleoside-triphosphate reductase (UTP) (R705), EC 1.17.4.2
   UTP + TRX1 → H2O + dUTP + TRX1-disulphide  (cytoplasm)
   Genes: YALI1_F02309g [YALI1F02309g]

29. ribonucleotide reductase (R708), EC 1.17.4.1
   CDP + TRX1 → H2O + TRX1-disulphide + dCDP  (cytoplasm)
   Genes: YALI1_D04261g [YALI1D04261g] or YALI1_F39330g [YALI1F39330g] or YALI1_B05072g [YALI1B05072g]

30. ribonucleotide reductase (R1913), EC 1.17.4.1
   UDP + TRX1 → H2O + TRX1-disulphide + dUDP  (cytoplasm)
   Genes: YALI1_F39330g [YALI1F39330g] or (YALI1_B05072g [YALI1B05072g] and YALI1_F02309g [YALI1F02309g])

31. uracil phosphoribosyltransferase (R783), EC 2.4.2.9
   PRPP + uracil + 5 H+_p+1 → UMP + diphosphate  (cytoplasm)
   Genes: YALI1_F38986g [YALI1F38986g]

32. UMP:diphosphate phospho-alpha-D-ribosyltransferase (R2085), EC 2.4.2.9
   PRPP + uracil + 5 H+_p+1 → UMP + diphosphate  (cytoplasm)
   Genes: YALI1_E24479g [YALI1E24479g] or YALI1_F38986g [YALI1F38986g]

33. dTMP kinase (R290), EC 2.7.4.9
   ATP + dTMP ⇌ ADP + dTDP  (cytoplasm)
   Genes: YALI1_C18590g [YALI1C18590g]

34. nucleoside diphosphate kinase (R593), EC 2.7.4.6
   ATP + dTDP ⇌ ADP + dTTP  (cytoplasm)
   Genes: YALI1_F12874g [YALI1F12874g]

35. dTTP:cytidine 5'-phosphotransferase (R1924), EC 2.7.1.48
   cytidine + dTTP ⇌ CMP + dTDP  (cytoplasm)
   Genes: YALI1_E36477g [YALI1E36477g]

36. dTDP phosphohydrolase (R1948), EC 3.6.1.5, 3.6.1.55, 3.6.1.6, 3.6.1.-
   H2O + dTDP → phosphate + dTMP  (cytoplasm)
   Genes: YALI1_C27061g [YALI1C27061g] or YALI1_A01198g [YALI1A01198g]

37. 5'-nucleotidase (dTMP) (R983), EC 3.1.3.5, 3.1.3.-, 3.1.3.31, 3.1.3.89, 3.1.3.35
   H2O + dTMP → phosphate + thymidine  (cytoplasm)
   Genes: YALI1_F34187g [YALI1F34187g]

38. thymidine phosphorylase (R761), EC 2.4.2.4, 2.4.2.1
   phosphate + thymidine ⇌ 2-deoxy-D-ribofuranose 1-phosphate + thymine  (cytoplasm)
   Genes: YALI1_F37714g [YALI1F37714g]

39. deoxyuridine phosphorylase (R264), EC 2.4.2.1
   phosphate + 2'-deoxyuridine ⇌ uracil + 2-deoxy-D-ribofuranose 1-phosphate  (cytoplasm)
   Genes: YALI1_F37714g [YALI1F37714g]

40. dTTP nucleotidohydrolase (R1949), EC 3.6.1.5, 3.6.1.15, 3.6.1.39
   H2O + dTTP → phosphate + dTDP  (cytoplasm)
   Genes: YALI1_C27061g [YALI1C27061g] or YALI1_A01198g [YALI1A01198g]

41. dGTP:cytidine 5'-phosphotransferase (R1923), EC 2.7.1.48
   cytidine + dGTP ⇌ CMP + dGDP  (cytoplasm)
   Genes: YALI1_E36477g [YALI1E36477g]

42. dATP:cytidine 5'-phosphotransferase (R1920), EC 2.7.1.48
   cytidine + dATP ⇌ CMP + dADP  (cytoplasm)
   Genes: YALI1_E36477g [YALI1E36477g]

43. ITP:cytidine 5'-phosphotransferase (R1917), EC 2.7.1.48
   cytidine + ITP ⇌ CMP + IDP  (cytoplasm)
   Genes: YALI1_E36477g [YALI1E36477g]

44. cytidine kinase (GTP) (R250), EC 2.7.1.48
   cytidine + GTP → CMP + GDP  (cytoplasm)
   Genes: YALI1_E36477g [YALI1E36477g]

45. ATP:cytidine 5'-phosphotransferase (R1915), EC 2.7.1.48
   ATP + cytidine ⇌ CMP + ADP  (cytoplasm)
   Genes: YALI1_E36477g [YALI1E36477g]

46. UTP:cytidine 5'-phosphotransferase (R1916), EC 2.7.1.48
   cytidine + UTP ⇌ UDP + CMP  (cytoplasm)
   Genes: YALI1_E36477g [YALI1E36477g]

47. pyrimidine-specific carbamoyl-phosphate synthase/aspartate carbamoyltransferase (channelled) (R159), EC 2.1.3.2, 3.5.1.2, 6.3.4.16, 6.3.5.5
   L-aspartate + carbamoyl phosphate → phosphate + N-carbamoyl-L-aspartate  (cytoplasm)
   Genes: YALI1_C33005g [YALI1C33005g] or COBRAProtein182 [YALI1D09420g] or COBRAProtein183 [YALI1E11768g]

48. dihydroorotase (R276), EC 3.5.2.3
   H2O + (S)-dihydroorotate ⇌ N-carbamoyl-L-aspartate  (cytoplasm)
   Genes: YALI1_F29987g [YALI1F29987g]

49. cytosine deaminase (R252), EC 3.5.4.1
   H2O + cytosine → ammonium + uracil  (cytoplasm)
   Genes: YALI1_F29751g [YALI1F29751g]

50. dihydoorotic acid dehydrogenase (R316), EC 1.3.98.1, 1.3.5.2
   fumarate + (S)-dihydroorotate → orotate + succinate  (cytoplasm)
   Genes: YALI1_D23995g [YALI1D23995g]

51. nucleoside diphosphatase (R585), EC 3.6.1.5
   UDP + H2O → phosphate + UMP  (cytoplasm)
   Genes: YALI1_C27061g [YALI1C27061g]

52. nucleoside-diphosphate kinase (ATP:UDP) (R603), EC 2.7.4.6
   UDP + ATP ⇌ ADP + UTP  (cytoplasm)
   Genes: YALI1_F12874g [YALI1F12874g]

53. CTP synthase (glutamine) (R241), EC 6.3.4.2
   H2O + L-glutamine + ATP + UTP → phosphate + L-glutamate + ADP + CTP  (cytoplasm)
   Genes: YALI1_B07366g [YALI1B07366g]

54. nucleoside diphosphate kinase (R589), EC 2.7.4.6
   ATP + CDP ⇌ ADP + CTP  (cytoplasm)
   Genes: YALI1_F12874g [YALI1F12874g]

55. nucleoside triphosphatase (R600), EC 3.6.1.5
   H2O + CTP → phosphate + CDP  (cytoplasm)
   Genes: YALI1_C27061g [YALI1C27061g]

56. nucleoside diphosphatase (R587), EC 3.6.1.5
   H2O + CDP → phosphate + CMP  (cytoplasm)
   Genes: YALI1_C27061g [YALI1C27061g]

57. cytidylate kinase (CMP) (R1059), EC 2.7.4.14, 2.7.4.25
   CMP + ATP ⇌ ADP + CDP  (cytoplasm)
   Genes: YALI1_F12969g [YALI1F12969g]

58. CTP synthase (NH3) (R242), EC 6.3.4.2
   ammonium + ATP + UTP → phosphate + ADP + CTP  (cytoplasm)
   Genes: YALI1_B07366g [YALI1B07366g]

59. nucleoside triphosphatase (R599), EC 3.6.1.5
   H2O + UTP → UDP + phosphate  (cytoplasm)
   Genes: YALI1_C27061g [YALI1C27061g]

60. Uridine triphosphate pyrophosphohydrolase (R1943), EC 3.6.1.19, 3.6.1.66
   H2O + UTP → UMP + diphosphate  (cytoplasm)
   Genes: COBRAProtein966 [YALI1B29883g]

61. thioredoxin reductase (NADPH) (R756), EC 1.8.1.9, 1.8.1.7
   H+_p+1 + NADPH + TRX1-disulphide → NADP(+)_C21H28N7O17P3 + TRX1  (mitochondria)
   Genes: (YALI1_E27791g [YALI1E27791g] and COBRAProtein640 [YALI1D35735g]) or (COBRAProtein374 [YALI1E21406g] and YALI1_F02309g [YALI1F02309g])

62. 5'-nucleotidase (dCMP) (R981), EC 3.1.3.5, 3.1.3.-, 3.1.3.2, 3.1.3.89
   H2O + dCMP → phosphate + deoxycytidine  (cytoplasm)
   Genes: YALI1_F34187g [YALI1F34187g]

63. deoxycytidine deaminase (R260), EC 3.5.4.5
   H2O + deoxycytidine → ammonium + 2'-deoxyuridine  (cytoplasm)
   Genes: YALI1_D21023g [YALI1D21023g]

64. ribonucleotide reductase (R1914), EC 1.17.4.1
   TRX1 [nucleus] + UDP [nucleus] → H2O [cytoplasm] + TRX1-disulphide [nucleus] + dUDP [nucleus]
   Genes: YALI1_F39330g [YALI1F39330g] or (YALI1_B05072g [YALI1B05072g] and YALI1_F02309g [YALI1F02309g])

Genes: YALI1_F34187g, YALI1_C33005g, COBRAProtein182, COBRAProtein183, YALI1_B07366g, YALI1_D21023g, YALI1_E36477g, YALI1_F29751g, YALI1_C32031g, YALI1_F37714g, YALI1_F29987g, YALI1_C18590g, COBRAProtein295, YALI1_D23995g, YALI1_C27061g, YALI1_F12874g, COBRAProtein546, YALI1_F02309g, YALI1_D04261g, YALI1_F39330g, YALI1_B05072g, COBRAProtein640, YALI1_E27791g, COBRAProtein374, YALI1_C15297g, YALI1_F12969g, YALI1_F38986g, COBRAProtein966, YALI1_A01198g, YALI1_E24479g